One subsystem of YL45 (AGStecher/OMM12-Resource), a genome-scale metabolic model of Turicimonas muris: 5 reactions and 2 genes.

- H2O + D-Glutamine → NH3 + D-Glutamate in the cytosol. D-Glutamine amidohydrolase (EC 3.5.1.38, 3.5.1.2), encoded by QQQ96018_1.
- NH3 + ATP + Undecaprenyl-diphospho-N-acetylmuramoyl-(N-acetylglucosamine)-L-alanyl-D-glutamyl-L-lysyl-D-alanyl-D-alanine → Phosphate + H+ + ADP + Undecaprenyl-diphospho-N-acetylmuramoyl-(N-acetylglucosamine)-L-alanyl-D-glutaminyl-L-lysyl-D-alanyl-D-alanine in the cytosol. glutamine synthetase, putative (EC 6.3.1.2), encoded by QQQ97105_1.
- NH3 + ATP + Undecaprenyl-diphospho-N-acetylmuramoyl--N-acetylglucosamine-L-ala-D-glu-meso-2-6-diaminopimeloyl-D-ala-D-ala → Phosphate + H+ + ADP + Undecaprenyl-diphospho-N-acetylmuramoyl-(N-acetylglucosamine)-L-alanyl-D-glutaminyl-meso-2,6-diaminopimeloyl-D-alanyl-D-alanine in the cytosol. glutamine synthetase, putative (EC 6.3.1.2), encoded by QQQ97105_1.
- NH3 + ATP + L-Glutamate → Phosphate + H+ + ADP + L-Glutamine in the cytosol. L-Glutamate:ammonia ligase (ADP-forming) (EC 6.3.1.2), encoded by QQQ97105_1.
- H2O + L-Glutamine → NH3 + L-Glutamate in the cytosol. L-Glutamine amidohydrolase (EC 3.5.1.38, 3.5.1.2), encoded by QQQ96018_1.

Genes: QQQ97105_1, QQQ96018_1

Subsystem: ammonia assimilation cycle III